One subsystem of iCB925 (desmondlun/MOST), a genome-scale metabolic model of an organism or community that the file does not name: 3 reactions and 5 genes.

reaction | equation | compartment | EC | gene rule | PMID
Asparagine synthase (glutamine-hydrolysing) | asp-L + atp + gln-L + h2o -> amp + asn-L + glu-L + h + ppi | cytoplasm | 6.3.5.4 | Cbei_1034 | -
L-aspartase | asp-L -> fum + nh4 | cytoplasm | 4.3.1.1 | Cbei_3220 or Cbei_3244 | -
Glutamate synthase (NADPH) | akg + gln-L + h + nadph -> 2 glu-L + nadp | cytoplasm | 1.4.1.13 | Cbei_4203 or Cbei_4204 | -

Genes: Cbei_1034, Cbei_3220, Cbei_3244, Cbei_4203, Cbei_4204

Subsystem: Alanine, aspartate and glutamate metabolism /// Nitrogen metabolism